A KEGG organism pathway
Organism: Corynebacterium pseudotuberculosis 42/02-A (Prokaryotes > Bacteria > Actinomycetota > Corynebacterium)
Projected from a reference pathway through KEGG orthologs, so not all of it need apply to this organism.

Reactions
* 1-Hydroxymethylnaphthalene => 1-Naphthaldehyde. 1-Hydroxymethylnaphthalene + NAD+ <=> 1-Naphthaldehyde + NADH + H+ (R06917, EC 1.1.1.1). Catalysed by alcohol dehydrogenase, propanol-preferring: adhA (Cp4202_1884).
* (2-Naphthyl)methanol => 2-Naphthaldehyde. (2-Naphthyl)methanol + NAD+ <=> 2-Naphthaldehyde + NADH + H+ (R06927, EC 1.1.1.1). Catalysed by alcohol dehydrogenase, propanol-preferring: adhA.

Name of this pathway: Degradation of aromatic compounds - Corynebacterium pseudotuberculosis 42/02-A
KEGG pathway cos01220
Class: Pathway map
